AGORA2 Streptococcus mutans M21: Pyruvate metabolism
Organism: Streptococcus mutans M21
16 reactions and 27 genes.

reaction | equation | compartment | EC | gene rule | PMID
acetate kinase | Acetate + ATP ⇌ Acetyl phosphate + ADP | cytosol | 2.7.2.1 | SMU62_RS05370 or SMU62_RS02020 or WP_002277691.1 or I6L88_RS00060 [WP_002263443.1] | -
phosphotransacetylase | Acetyl-CoA + phosphate ⇌ Acetyl phosphate + CoA | cytosol | 2.3.1.8 | SMU62_RS06730 or pta [WP_002267685.1] | -
acetoin dehydrogenase | (R)-Acetoin + NAD+ → Diacetyl + H+ + NADH | cytosol | 1.1.1.5 | SMU62_RS05890 | -
(R)-Acetoin racemase | (R)-Acetoin ⇌ (S)-Acetoin | cytosol | - | WP_002270334.1 or SMU62_RS08085 | -
alcohol dehydrogenase (glycerol) | D-Glyceraldehyde + H+ + NADH ⇌ Glycerol + NAD+ | cytosol | 1.1.1.1 | SMU62_RS02205 or SMU62_RS01810 | -
S lactate acetaldehyde lyase formate forming | L-lactate → Acetaldehyde + Formate | cytosol | - | SMU62_RS06365 | -
acetaldehyde dehydrogenase (acetylating) | Acetaldehyde + CoA + NAD+ ⇌ Acetyl-CoA + H+ + NADH | cytosol | 1.2.1.10 | SMU62_RS02205 | -
Acetyl-CoA:carbon-dioxide ligase (ADP-forming) | Acetyl-CoA + Carboxybiotin-carboxyl-carrier protein → Holocarboxylase (biotin covalent bound to Lys residue of apoC) + Malonyl-CoA | cytosol | 6.4.1.2 | SMU62_RS03735 and SMU62_RS03730 | -
L-Lactate dehydrogenase, irreversible | 2 Ferricytochrome c + L-lactate → 2 Ferrocytochrome C + 2 H+ + Pyruvate | cytosol | - | SMU62_RS06405 or I6L88_RS03870 [WP_002262228.1] | -
2-aceto-2-hydroxybutanoate synthase | 2-Oxobutanoate + H+ + Pyruvate → (S)-2-Aceto-2-hydroxybutanoate + CO2 | cytosol | 2.2.1.6 | WP_002283764.1 | -
pyruvate formate lyase | CoA + Pyruvate → Acetyl-CoA + Formate | cytosol | 2.3.1.54 | (SMU62_RS04170 or SMU62_RS09265) or (WP_002283393.1 or SMU62_RS09275 or SMU62_RS03925) | -
L-Lactate dehydrogenase (ubiquinone) | L-lactate + Ubiquinone-8 → Pyruvate + Ubiquinol-8 | cytosol | 1.1.2.3 | SMU62_RS06405 or I6L88_RS03870 [WP_002262228.1] | -
L-Lactate dehydrogenase (menaquinone) | L-lactate + Menaquinone 8 → Menaquinol 8 + Pyruvate | cytosol | 1.1.2.3 | SMU62_RS06405 or I6L88_RS03870 [WP_002262228.1] | -
phosphoenolpyruvate carboxylase, reversible | H+ + Oxaloacetate + phosphate ⇌ CO2 + H2O + Phosphoenolpyruvate | cytosol | 4.1.1.31 | WP_002283450.1 or SMU62_RS08440 | -
Hydroxyacylglutathione Hydrolase | H2O + (R)-S-lactoylglutathionate(1-) → Reduced glutathione + H+ + D-lactate | cytosol | 3.1.2.6 | SMU62_RS05895 | -
Lactoylglutathione Lyase | Reduced glutathione + methylglyoxal → (R)-S-lactoylglutathionate(1-) | cytosol | 4.4.1.5 | SMU62_RS02465 or WP_002264964.1 | -